One subsystem of MegaModel for ASV00001 from 2 GCFs (ModelSEED/ProjectNotebooks), a genome-scale metabolic model of an organism or community that the file does not name: 5 reactions and 11 genes.
The model file names no subsystems; reactions are grouped by the subsystem or pathway that their identifiers have in BiGG, VMH, KEGG or MetaCyc, so a group may be only a fragment of its pathway.

reaction | equation | compartment | EC | gene rule | PMID
S-adenosylhomocysteine nucleosidase reversible | S-Adenosyl-L-homocysteine + H2O <=> S-Ribosyl-L-homocysteine + Adenine | cytosol | 3.2.2.9 | ADH70_RS20525 and ADH70_RS20525 | -
5-MethyltetrahydrofolateL-homocysteine S-methyltransferase | 5-Methyltetrahydrofolate + L-homocysteine <=> H+ + L-methionine + 5,6,7,8-Tetrahydrofolate | cytosol | 2.1.1.13 | ADH70_RS01930 or ADH70_RS18225 or ADH70_RS15455 or ADH70_RS18200 or ADH70_RS15195 | -
Serine acetyltransferase (EC 2.3.1.30) | Acetyl-CoA + L-serine => O-Acetyl-L-serine + CoA | cytosol | 2.3.1.30 | ADH70_RS11065 | -
cysteine synthase (Thiosulfate) | O-Acetyl-L-serine + Reduced thioredoxin + thiosulfate(2-) <=> Acetate + L-cysteine + H+ + Sulfite + Oxidized thioredoxin | cytosol | 2.5.1.47 | ADH70_RS09920 or ADH70_RS20135 | -
L-Serine Ammonia-Lyase Ec:4.3.1.17 | L-serine => Ammonium + Pyruvate | cytosol | 4.3.1.17 | ADH70_RS02460 and ADH70_RS02455 | -

Subsystem: Methionine and cysteine metabolism